Propanoate metabolism in Ruminococcus sp. 37 24 & sp. 2789STDY5834934 (metagenomic species pangenome msp_0286)
Subsystem of Gut microbiome atlas model msp_0286, a genome-scale metabolic model of Ruminococcus sp. 37 24 & sp. 2789STDY5834934 (metagenomic species pangenome msp_0286). It holds 10 reactions.
The model file names no subsystems; reactions are grouped by the subsystem or pathway that their identifiers have in BiGG, VMH, KEGG or MetaCyc, so a group may be only a fragment of its pathway.

reaction | equation | compartment | EC | gene rule | PMID
Propinol adenylate:CoA ligase (AMP-forming) | CoA + Propionyladenylate => AMP + Propionyl-CoA | cytosol | 6.2.1.1, 6.2.1.17 | - | -
acetyl-CoA:phosphate acetyltransferase | Phosphate + H+ + Propionyl-CoA <=> CoA + Propionyl phosphate | cytosol | 2.3.1.8 | - | -
ATP:acetate phosphotransferase | ADP + Propionyl phosphate => ATP + H+ + Propionate | cytosol | 2.7.2.1, 2.7.2.15 | - | -
2-oxobutanoate:ferredoxin 2-oxidoreductase (CoA-propanoylating) | CoA + 2-Oxobutyrate + 2 Oxidizedferredoxin <=> CO2 + 2 H+ + Propionyl-CoA + 2 Reducedferredoxin | cytosol | 1.2.7.1, 1.2.7.2 | - | -
2-Hydroxybutyrate:NAD+ oxidoreductase | NADH + H+ + 2-Oxobutyrate => NAD + 2-Hydroxybutyrate | cytosol | 1.1.1.27 | - | -
Glycerone-phosphate phospho-lyase | Glycerone-phosphate => Phosphate + H+ + 2-Oxopropanal | cytosol | 4.2.3.3 | - | -
Propanoate:CoA ligase (AMP-forming) | PPi + Propionyladenylate => ATP + H+ + Propionate | cytosol | 6.2.1.1, 6.2.1.17 | - | -
Propane-1,2-diol:NAD+ oxidoreductase | NADH + H+ + L-Lactaldehyde => NAD + 1,2-Propanediol | cytosol | 1.1.1.77 | - | -
Propane-1,3-diol:NAD+ 1-oxidoreductase | NADH + H+ + Propanal => NAD + Optal | cytosol | 1.1.1.202 | - | -
Acetyl-CoA:formate C-acetyltransferase | CoA + 2-Oxobutyrate => Formate + Propionyl-CoA | cytosol | 2.3.1.54 | - | -